D-Arabinose Degradation I (SMP0342461)

Organism: Fusobacterium nucleatum subsp. nucleatum ATCC 25586
Category: Metabolite Pathway / Metabolic
Propagated by homology from SMP0002052

Description:
Wild-Type E.coli K-12 can not directly use D-arabinose as a sole source of carbon and energy; hence, E.coli uses the enzymes of the fucose degradation pathway to degrade D-arabinose for further utilization. D-arabinose can be metabolized to form dihydroxy-acetone phosphate for entering the central metabolism. Glycolaldehyde can be further catalyzed to form glycolic acid by lactaldehyde dehydrogenase.